# Ubiquinone and other terpenoid-quinone biosynthesis - Verrucomicrobia bacterium IMCC26134
KEGG pathway vba00130
Organism: Verrucomicrobia bacterium IMCC26134 (Prokaryotes > Bacteria > Verrucomicrobiota > unclassified Verrucomicrobia)
Derived from the reference map by orthology, which does not show that the pathway is active here.
Class: Metabolism > Metabolism of cofactors and vitamins

Menaquinone biosynthesis, chorismate (+ polyprenyl-PP) => menaquinol (module M00116, partly present)
(1) Chorismate <=> Isochorismate (R01717, EC 5.4.4.2). Catalysed by menaquinone-specific isochorismate synthase: IMCC26134_06820.
(2) Isochorismate => 2-Succinyl-5-enolpyruvyl-6-hydroxy-3-cyclohexene-1-carboxylate. Isochorismate + 2-Oxoglutarate <=> 2-Succinyl-5-enolpyruvyl-6-hydroxy-3-cyclohexene-1-carboxylate + CO2 (R08165, EC 2.2.1.9). Catalysed by 2-succinyl-5-enolpyruvyl-6-hydroxy-3-cyclohexene-1-carboxylate synthase: IMCC26134_06815.
(3) 2-Succinyl-5-enolpyruvyl-6-hydroxy-3-cyclohexene-1-carboxylate => (1R,6R)-6-Hydroxy-2-succinylcyclohexa-2,4-diene-1-carboxylate. Reaction R08166. No gene is listed for this step.
(4) (1R,6R)-6-Hydroxy-2-succinylcyclohexa-2,4-diene-1-carboxylate => 2-Succinylbenzoate. 2-Succinylbenzoate + H2O <=> (1R,6R)-6-Hydroxy-2-succinylcyclohexa-2,4-diene-1-carboxylate (R04031, EC 4.2.1.113). Catalysed by o-succinylbenzoate synthase: IMCC26134_10050.
(5) 2-Succinylbenzoate => 2-Succinylbenzoyl-CoA. Reaction R04030. No gene is listed for this step.
(6) 2-Succinylbenzoyl-CoA <=> 1,4-Dihydroxy-2-naphthoyl-CoA. 2-Succinylbenzoyl-CoA <=> 1,4-Dihydroxy-2-naphthoyl-CoA + H2O (R07263, EC 4.1.3.36). Catalysed by naphthoate synthase: IMCC26134_06805.
(7) 1,4-Dihydroxy-2-naphthoyl-CoA => 1,4-Dihydroxy-2-naphthoate. 1,4-Dihydroxy-2-naphthoyl-CoA + H2O <=> 1,4-Dihydroxy-2-naphthoate + CoA (R07262, EC 3.1.2.28). Catalysed by 1,4-dihydroxy-2-naphthoyl-CoA hydrolase: IMCC26134_03090.
(8) 1,4-Dihydroxy-2-naphthoate + all-trans-Polyprenyl diphosphate => Demethylmenaquinol. all-trans-Polyprenyl diphosphate + 1,4-Dihydroxy-2-naphthoate <=> Demethylmenaquinol + Diphosphate + CO2 (R10757, EC 2.5.1.74). Catalysed by 1,4-dihydroxy-2-naphthoate polyprenyltransferase: IMCC26134_07635.
(9) Demethylmenaquinol => Menaquinol. Demethylmenaquinol + S-Adenosyl-L-methionine <=> Menaquinol + S-Adenosyl-L-homocysteine (R09736, EC 2.1.1.163). Catalysed by demethylmenaquinone methyltransferase / 2-methoxy-6-polyprenyl-1,4-benzoquinol methylase: IMCC26134_08350.

Further reactions
2-Methoxy-6-all-trans-polyprenyl-1,4-benzoquinol => 5-Methoxy-2-methyl-3-(all-trans-polyprenyl)benzene-1,4-diol. S-Adenosyl-L-methionine + 2-Methoxy-6-all-trans-polyprenyl-1,4-benzoquinol <=> S-Adenosyl-L-homocysteine + 5-Methoxy-2-methyl-3-(all-trans-polyprenyl)benzene-1,4-diol (R09737, EC 2.1.1.201). Catalysed by demethylmenaquinone methyltransferase / 2-methoxy-6-polyprenyl-1,4-benzoquinol methylase: IMCC26134_08350.
2-Polyprenyl-6-methoxy-1,4-benzoquinone + S-Adenosyl-L-methionine <=> 2-Polyprenyl-3-methyl-6-methoxy-1,4-benzoquinone + S-Adenosyl-L-homocysteine (R08774). Catalysed by demethylmenaquinone methyltransferase / 2-methoxy-6-polyprenyl-1,4-benzoquinol methylase: IMCC26134_08350.
